One subsystem of The Consensus Genome-Scale Metabolic Model of Yeast (hongzhonglu/digital_cell_course), a genome-scale metabolic model of Saccharomyces cerevisiae S288C: 11 reactions and 14 genes.

- acetate + ATP + CoA -> acetyl-CoA + AMP + diphosphate in the cytoplasm. acetyl-CoA synthetase (EC 6.2.1.1), encoded by ACS1 [YAL054C] or ACS2 [YLR153C]. PMID 8910545.
- acetaldehyde + H2O + NADP(+) -> acetate + 2 H+ + NADPH in the mitochondrion. aldehyde dehydrogenase (acetylaldehyde, NADP) (EC 1.2.1.5), encoded by ALD5 [YER073W] or ALD4 [YOR374W]. PMID 15256563.
- 2-oxoglutarate + acetyl-CoA + H2O -> CoA + H+ + homocitrate in the nucleus. homocitrate synthase (EC 2.3.3.14), encoded by LYS21 [YDL131W] or LYS20 [YDL182W]. MetaNetX ID curated (PR #220)
- (R)-S-lactoylglutathione + H2O -> (R)-lactate + glutathione + H+ in the mitochondrion. hydroxyacylglutathione hydrolase (EC 3.1.2.6), encoded by GLO4 [YOR040W].
- H+ + methylglyoxal + NADPH -> (S)-lactaldehyde + NADP(+) in the cytoplasm. L-lactaldehyde:NADP+ 1-oxidoreductase (EC 1.1.1.-, 1.1.1.21, 1.1.1.265, 1.1.1.283), encoded by GRE3 [YHR104W] or GRE2 [YOL151W]. PMID 12722185.
- (S)-lactaldehyde + H2O + NAD -> (S)-lactate + 2 H+ + NADH in the cytoplasm. lactaldehyde dehydrogenase, encoded by GRE2 [YOL151W]. PMID 3908097.
- glutathione + methylglyoxal -> (R)-S-lactoylglutathione in the cytoplasm. lactoylglutathione lyase (EC 4.4.1.5), encoded by GLO1 [YML004C].
- (S)-malate + NADP(+) -> CO2 + NADPH + pyruvate in the mitochondrion. malic enzyme (NADP) (EC 1.1.1.38), encoded by MAE1 [YKL029C]. PMID 9603875, 15491864, 22851014.
- 2-oxoglutarate + acetyl-CoA + H2O -> CoA + H+ + homocitrate in the mitochondrion. homocitrate synthase (EC 2.3.3.14), encoded by LYS21 [YDL131W] or LYS20 [YDL182W]. MetaNetX ID curated (PR #220)
- ATP + bicarbonate + pyruvate -> ADP + H+ + oxaloacetate + phosphate in the cytoplasm. pyruvate carboxylase (EC 6.4.1.1), encoded by PYC2 [YBR218C] or PYC1 [YGL062W].
- H+ + oxaloacetate -> CO2 + pyruvate in the cytoplasm. oxaloacetate carboxy-lyase (pyruvate-forming) (EC 4.1.3.17, 4.1.1.3), encoded by YER010C. added after new annotation (PR #142)

Subsystem: Pyruvate metabolism